One subsystem of model_acidophilus_test (BioSystemsUM/biomeneco), a genome-scale metabolic model of an organism or community that the file does not name: 10 reactions.

- H2O + NAD+ + N6-(L-1,3-Dicarboxypropyl)-L-lysine <-> H+ + NADH + L-Lysine + 2-Oxoglutarate in the inside. N6-(L-1,3-Dicarboxypropyl)-L-lysine + NAD+ + H2O <=> L-Lysine + 2-Oxoglutarate + NADH + H+ (EC 1.5.1.7), no gene assigned.
- L-2-Aminoadipate + 2-Oxoglutarate <-> L-Glutamate + 2-Oxoadipate in the inside. L-2-Aminoadipate + 2-Oxoglutarate <=> 2-Oxoadipate + L-Glutamate (EC 2.6.1.39), no gene assigned.
- H2O + NADP+ + N6-(L-1,3-Dicarboxypropyl)-L-lysine <-> L-Glutamate + H+ + NADPH + L-2-Aminoadipate 6-semialdehyde in the inside. N6-(L-1,3-Dicarboxypropyl)-L-lysine + NADP+ + H2O <=> L-Glutamate + L-2-Aminoadipate 6-semialdehyde + NADPH + H+ (EC 1.5.1.10), no gene assigned.
- H2O + 2-Oxoglutarate + Acetyl-CoA <-> (R)-2-Hydroxybutane-1,2,4-tricarboxylate + CoA in the inside. Acetyl-CoA + H2O + 2-Oxoglutarate <=> (R)-2-Hydroxybutane-1,2,4-tricarboxylate + CoA (EC 2.3.3.14), no gene assigned.
- meso-2,6-Diaminoheptanedioate <-> L-Lysine + CO2 in the inside. meso-2,6-Diaminoheptanedioate <=> L-Lysine + CO2 (EC 4.1.1.20), no gene assigned.
- NADP+ + L-Homoserine <-> H+ + L-Aspartate 4-semialdehyde + NADPH in the inside. L-Homoserine + NADP+ <=> L-Aspartate 4-semialdehyde + NADPH + H+ (EC 1.1.1.3), no gene assigned.
- NADP+ + L-Aspartate 4-semialdehyde + Orthophosphate <-> H+ + 4-Phospho-L-aspartate + NADPH in the inside. L-Aspartate 4-semialdehyde + Orthophosphate + NADP+ <=> 4-Phospho-L-aspartate + NADPH + H+ (EC 1.2.1.11), no gene assigned.
- L-Aspartate + ATP <-> ADP + 4-Phospho-L-aspartate in the inside. ATP + L-Aspartate <=> ADP + 4-Phospho-L-aspartate (EC 2.7.2.4), no gene assigned.
- NAD+ + L-Homoserine <-> H+ + L-Aspartate 4-semialdehyde + NADH in the inside. L-Homoserine + NAD+ <=> L-Aspartate 4-semialdehyde + NADH + H+ (EC 1.1.1.3), no gene assigned.
- LL-2,6-Diaminoheptanedioate <-> meso-2,6-Diaminoheptanedioate in the inside. LL-2,6-Diaminoheptanedioate <=> meso-2,6-Diaminoheptanedioate (EC 5.1.1.7), no gene assigned.

Subsystem: Lysine biosynthesis